Path2Models BMID000000140803: Glycine, serine and threonine metabolism
Organism: Saprospira grandis (strain Lewin)
20 reactions and 21 genes.
The model assigns no subsystems; reactions are grouped by the KEGG pathway of their KEGG reaction, so a group may be only a fragment of its pathway. Arrows are two-way because the pipeline did not curate directions.

- H2O + L-cystathionine dizwitterion <-> homocysteine zwitterion + L-serine in the intracellular. L-serine hydro-lyase (adding homocysteine; L-cystathionine-forming) (EC 4.2.1.22), encoded by SGRA_2550.
- homocysteine zwitterion + betaine <-> N,N-dimethylglycine zwitterion + L-methionine zwitterion in the intracellular. Trimethylaminoacetate:L-homosysteine S-methyltransferase (EC 2.1.1.5), encoded by SGRA_2631.
- (6R)-5,10-methylenetetrahydrofolate + H2O + glycine <-> L-serine + (6S)-5,6,7,8-tetrahydrofolate in the intracellular. 5,10-Methylenetetrahydrofolate:glycine hydroxymethyltransferase (EC 2.1.2.1), encoded by SGRA_0003 or SGRA_0278.
- NH4(+) + pyruvate <-> L-serine in the intracellular. L-serine ammonia-lyase (EC 4.2.1.13, 4.3.1.15, 4.3.1.17, 4.3.1.19), encoded by SGRA_1706 or SGRA_4156.
- H(+) + CMP + 3-sn-phosphatidyl-L-serine <-> a CDP-diacylglycerol + L-serine in the intracellular. CDP-diacylglycerol:L-serine 3-phosphatidyltransferase (EC 2.7.8.8), encoded by SGRA_2326.
- H2O + L-cysteine zwitterion <-> H(+) + L-serine + hydrogen sulfide in the intracellular. L-serine hydro-lyase (adding hydrogen sulfide, L-cysteine-forming) (EC 4.2.1.22, 4.4.1.1), encoded by SGRA_2550.
- L-serine + glyoxylate <-> glycine + 3-hydroxypyruvate in the intracellular. L-Serine:glyoxylate aminotransferase (EC 2.6.1.45), encoded by SGRA_0003.
- glycine + acetaldehyde <-> L-allothreonine zwitterion in the intracellular. L-Allothreonine acetaldehyde-lyase (EC 4.1.2.48, 4.1.2.49, 4.1.2.5), encoded by SGRA_0778.
- glycine + acetaldehyde <-> L-threonine zwitterion in the intracellular. L-threonine acetaldehyde-lyase (glycine-forming) (EC 4.1.2.48, 4.1.2.5), encoded by SGRA_0778.
- NH4(+) + 2-oxobutanoate <-> L-threonine zwitterion in the intracellular. L-threonine ammonia-lyase (2-oxobutanoate-forming) (EC 4.3.1.19), encoded by SGRA_4156.
- H(+) + CoA + L-2-amino-3-oxobutanoate <-> acetyl-CoA(4-) + glycine in the intracellular. Acetyl-CoA:glycine C-acetyltransferase (EC 2.3.1.29, 2.3.1.37), encoded by SGRA_0639.
- CO(2) + S(8)-aminomethyldihydrolipoylprotein <-> glycine + lipoylprotein in the intracellular. glycine:lipoylprotein oxidoreductase (decarboxylating and acceptor-aminomethylating) (EC 1.4.4.2), encoded by SGRA_3183.
- H(+) + NADH(2-) + lipoylprotein <-> dihydrolipoylprotein + NAD(+) in the intracellular. dihydrolipoylprotein:NAD+ oxidoreductase (EC 1.8.1.4), encoded by SGRA_0741 or SGRA_4094.
- NH4(+) + dihydrolipoylprotein + (6R)-5,10-methylenetetrahydrofolate <-> (6S)-5,6,7,8-tetrahydrofolate + S(8)-aminomethyldihydrolipoylprotein in the intracellular. S-aminomethyldihydrolipoylprotein:(6S)-tetrahydrofolate aminomethyltransferase (ammonia-forming) (EC 2.1.2.10), encoded by SGRA_0278 or SGRA_0003.
- H(+) + NADH(2-) + 3-phospho-hydroxypyruvate <-> 3-phospho-D-glycerate + NAD(+) in the intracellular. 3-Phospho-D-glycerate:NAD+ 2-oxidoreductase (EC 1.1.1.95), encoded by SGRA_0601 or SGRA_1928.
- 3-phospho-D-glycerate <-> 2-phospho-D-glycerate in the intracellular. 2-Phospho-D-glycerate 2,3-phosphomutase (EC 5.4.2.1, 5.4.2.4), encoded by SGRA_1247 or SGRA_3330 or SGRA_3724.
- ATP + L-aspartate(1-) <-> 4-phosphonato-L-aspartic acid(2-) + ADP in the intracellular. ATP:L-aspartate 4-phosphotransferase (EC 2.7.2.4), encoded by SGRA_3399.
- H(+) + 4-phosphonato-L-aspartic acid(2-) + NADPH <-> L-aspartate 4-semialdehyde + NADP(+) + phosphate in the intracellular. L-Aspartate-4-semialdehyde:NADP+ oxidoreductase (phosphorylating) (EC 1.2.1.11), encoded by SGRA_2574.
- 2-oxoglutarate + O-phospho-L-serine <-> 3-phospho-hydroxypyruvate + L-glutamate in the intracellular. 3-Phosphoserine:2-oxoglutarate aminotransferase (EC 2.6.1.52), encoded by SGRA_2476.
- H(+) + O-phosphonato-L-homoserine(2-) + ADP <-> ATP + L-homoserine zwitterion in the intracellular. ATP:L-homoserine O-phosphotransferase (EC 2.7.1.39), encoded by SGRA_2028.